GCF_015550705.1 (pascalaldo/bigg_models_data): Lysine biosynthesis
Organism: an organism or community that the file does not name
4 reactions and 3 genes.
The model file names no subsystems; reactions are grouped by the subsystem or pathway that their identifiers have in BiGG, VMH, KEGG or MetaCyc, so a group may be only a fragment of its pathway.

- 2,3-Dihydrodipicolinate + H+ + NADH → NAD+ + 2,3,4,5-Tetrahydrodipicolinate in the cytosol. Dihydrodipicolinate reductase (NADH) reversible (EC 1.3.1.26), encoded by CLOINNGCF_015550705_19125.
- Acetyl-CoA + H2O + 2,3,4,5-Tetrahydrodipicolinate ⇌ CoA + N-Acetyl-L-2-amino-6-oxopimelate in the cytosol. L-2,3,4,5-tetrahydrodipicolinate N2-acetyltransferase (EC 2.3.1.-, 2.3.1.89), encoded by CLOINNGCF_015550705_19130.
- L-Glutamate + N-Acetyl-L-2-amino-6-oxopimelate ⇌ 2-Oxoglutarate + N6-Acetyl-LL-2,6-diaminoheptanedioate in the cytosol. E N-acetyl-L,L-diaminopimelate aminotransferase (EC 2.6.1.-), no gene assigned.
- H2O + N6-Acetyl-LL-2,6-diaminoheptanedioate ⇌ LL-2,6-Diaminoheptanedioate + Acetate in the cytosol. N-acetyl-L,L-diaminopimelate deacetylase (EC 3.5.1.47), encoded by CLOINNGCF_015550705_19100.

Genes: CLOINNGCF_015550705_19100, CLOINNGCF_015550705_19125, CLOINNGCF_015550705_19130